One subsystem of Model Exported from COBRA Toolbox (emilpaulitz/PCM), a genome-scale metabolic model of an organism or community that the file does not name: 6 reactions and 2 genes.

- NADP+ + Pyridoxine ⇌ NADPH + H+, proton + Pyridoxal in the chloroplast. pyridoxine:NADP+ 4-oxidoreductase (EC 1.1.1.65), encoded by At5g53580. Rhea 16129, 16130; KEGG R01708; MetaNetX MNXR103366. Imported from aragem model, gpr from Uniprot
- H2O, water + O2, oxygen + H+, proton + Pyridoxamine phosphate → Ammonia + Hydrogen peroxide + Pyridoxal phosphate in the chloroplast. pyridoxamine-5'-phosphate:oxygen oxidoreductase (deaminating) (EC 1.4.3.5), encoded by At5g49970. Rhea 15817, 15818; KEGG R00277; MetaNetX MNXR103355. Imported from aragem model, gpr from Uniprot
- Adenosine 5-triphosphate + H+, proton + Pyridoxal → Adenosine 5-diphosphate + Pyridoxal phosphate in the chloroplast. ATP:pyridoxal 5'-phosphotransferase (EC 2.7.1.35), no gene assigned. Rhea 10224, 10225; KEGG R00174; MetaNetX MNXR103361. Imported from aragem model, gpr from Uniprot
- Adenosine 5-triphosphate + H+, proton + Pyridoxine → Adenosine 5-diphosphate + Pyridoxine phosphate in the chloroplast. ATP:pyridoxine 5'-phosphotransferase (EC 2.7.1.35), no gene assigned. Rhea 25108, 25109; KEGG R01909; MetaNetX MNXR103362. Imported from aragem model, gpr from Uniprot
- O2, oxygen + Pyridoxine phosphate → Hydrogen peroxide + Pyridoxal phosphate in the chloroplast. pyridoxine 5'-phosphate:oxygen oxidoreductase (EC 1.4.3.5), encoded by At5g49970. Rhea 15149, 15150; KEGG R00278; MetaNetX MNXR102438. Imported from aragem model, gpr from Uniprot
- Adenosine 5-triphosphate + H+, proton + Pyridoxamine → Adenosine 5-diphosphate + Pyridoxamine phosphate in the chloroplast. ATP:pyridoxal 5'-phosphotransferase (EC 2.7.1.35), no gene assigned. Rhea 25104, 25105; KEGG R02493; MetaNetX MNXR103357. Imported from aragem model, gpr from Uniprot

Subsystem: MetaCyc:pyridoxal 5'-phosphate salvage I